A KEGG organism pathway
Organism: Microbacterium sp. 1.5R (Prokaryotes > Bacteria > Actinomycetota > Microbacterium)
The steps and any description are KEGG's general ones. This genome's genes are matched to them by orthology.

## Reaction sequence 1 (genes listed for only part of it)
1) Acetyl-CoA <=> Malonyl-CoA. ATP + Acetyl-CoA + HCO3- <=> ADP + Orthophosphate + Malonyl-CoA (R00742, EC 6.4.1.2). Catalysed by acetyl-CoA/propionyl-CoA/long-chain acyl-CoA carboxylase, biotin carboxylase, biotin carboxyl carrier protein: BMW26_02035, BMW26_11420.
2) Malonyl-CoA => Malonyl-[acyl-carrier protein]. Malonyl-CoA + Acyl-carrier protein <=> CoA + Malonyl-[acyl-carrier protein] (R01626, EC 2.3.1.39). Catalysed by [acyl-carrier-protein] S-malonyltransferase: BMW26_09580.
3) From the substrate of step 1: Acetyl-CoA => Acetyl-[acyl-carrier protein]. Reaction R01624. No gene is listed for this step.
4) Acetyl-[acyl-carrier protein] + Malonyl-[acyl-carrier protein] => Acetoacetyl-[acp]. Acetyl-[acyl-carrier protein] + Malonyl-[acyl-carrier protein] <=> Acetoacetyl-[acp] + CO2 + Acyl-carrier protein (R04355, EC 2.3.1.179). Catalysed by 3-oxoacyl-[acyl-carrier-protein] synthase II: BMW26_09595.
  Alternative to steps 3-4: Acetyl-CoA + Malonyl-[acyl-carrier protein] => Acetoacetyl-[acp]. Acetyl-CoA + Malonyl-[acyl-carrier protein] <=> Acetoacetyl-[acp] + CoA + CO2 (R10707, EC 2.3.1.180). Catalysed by 3-oxoacyl-[acyl-carrier-protein] synthase III: BMW26_09585.

## Further reactions
  Acetoacetyl-[acp] <=> (3R)-3-Hydroxybutanoyl-[acyl-carrier protein]. (3R)-3-Hydroxybutanoyl-[acyl-carrier protein] + NADP+ <=> Acetoacetyl-[acp] + NADPH + H+ (R04533, EC 1.1.1.100). Catalysed by 3-oxoacyl-[acyl-carrier protein] reductase: BMW26_01180, BMW26_05140, BMW26_09665.
  Butyryl-[acp] + Malonyl-[acyl-carrier protein] => 3-Oxohexanoyl-[acp]. Butyryl-[acp] + Malonyl-[acyl-carrier protein] <=> 3-Oxohexanoyl-[acp] + CO2 + Acyl-carrier protein (R04952, EC 2.3.1.179). Catalysed by 3-oxoacyl-[acyl-carrier-protein] synthase II: BMW26_09595.
  3-Oxohexanoyl-[acp] <=> (3R)-3-Hydroxyhexanoyl-[acyl-carrier protein]. (3R)-3-Hydroxyhexanoyl-[acyl-carrier protein] + NADP+ <=> 3-Oxohexanoyl-[acp] + NADPH + H+ (R04953, EC 1.1.1.100). Catalysed by 3-oxoacyl-[acyl-carrier protein] reductase: BMW26_01180, BMW26_05140, BMW26_09665.
  Hexanoyl-[acp] + Malonyl-[acyl-carrier protein] => 3-Oxooctanoyl-[acp]. Hexanoyl-[acp] + Malonyl-[acyl-carrier protein] <=> 3-Oxooctanoyl-[acp] + CO2 + Acyl-carrier protein (R04957, EC 2.3.1.179). Catalysed by 3-oxoacyl-[acyl-carrier-protein] synthase II: BMW26_09595.
  3-Oxooctanoyl-[acp] <=> (3R)-3-Hydroxyoctanoyl-[acyl-carrier protein]. (3R)-3-Hydroxyoctanoyl-[acyl-carrier protein] + NADP+ <=> 3-Oxooctanoyl-[acp] + NADPH + H+ (R04536, EC 1.1.1.100). Catalysed by 3-oxoacyl-[acyl-carrier protein] reductase: BMW26_01180, BMW26_05140, BMW26_09665.
  Octanoyl-[acp] + Malonyl-[acyl-carrier protein] => 3-Oxodecanoyl-[acp]. Octanoyl-[acp] + Malonyl-[acyl-carrier protein] <=> 3-Oxodecanoyl-[acp] + CO2 + Acyl-carrier protein (R04960, EC 2.3.1.179). Catalysed by 3-oxoacyl-[acyl-carrier-protein] synthase II: BMW26_09595.
  3-Oxodecanoyl-[acp] <=> (3R)-3-Hydroxydecanoyl-[acyl-carrier protein]. (3R)-3-Hydroxydecanoyl-[acyl-carrier protein] + NADP+ <=> 3-Oxodecanoyl-[acp] + NADPH (R04534, EC 1.1.1.100). Catalysed by 3-oxoacyl-[acyl-carrier protein] reductase: BMW26_01180, BMW26_05140, BMW26_09665.
  Decanoyl-[acp] + Malonyl-[acyl-carrier protein] => 3-Oxododecanoyl-[acp]. Decanoyl-[acp] + Malonyl-[acyl-carrier protein] <=> 3-Oxododecanoyl-[acp] + CO2 + Acyl-carrier protein (R04963, EC 2.3.1.179). Catalysed by 3-oxoacyl-[acyl-carrier-protein] synthase II: BMW26_09595.
  3-Oxododecanoyl-[acp] <=> (3R)-3-Hydroxydodecanoyl-[acyl-carrier protein]. (3R)-3-Hydroxydodecanoyl-[acyl-carrier protein] + NADP+ <=> 3-Oxododecanoyl-[acp] + NADPH + H+ (R04964, EC 1.1.1.100). Catalysed by 3-oxoacyl-[acyl-carrier protein] reductase: BMW26_01180, BMW26_05140, BMW26_09665.
  Dodecanoyl-[acyl-carrier protein] + Malonyl-[acyl-carrier protein] => 3-Oxotetradecanoyl-[acp]. Dodecanoyl-[acyl-carrier protein] + Malonyl-[acyl-carrier protein] <=> 3-Oxotetradecanoyl-[acp] + CO2 + Acyl-carrier protein (R04726, EC 2.3.1.179). Catalysed by 3-oxoacyl-[acyl-carrier-protein] synthase II: BMW26_09595.
  3-Oxotetradecanoyl-[acp] <=> (3R)-3-Hydroxytetradecanoyl-[acyl-carrier protein]. (3R)-3-Hydroxytetradecanoyl-[acyl-carrier protein] + NADP+ <=> 3-Oxotetradecanoyl-[acp] + NADPH + H+ (R04566, EC 1.1.1.100). Catalysed by 3-oxoacyl-[acyl-carrier protein] reductase: BMW26_01180, BMW26_05140, BMW26_09665.
  Tetradecanoyl-[acp] + Malonyl-[acyl-carrier protein] => 3-Oxohexadecanoyl-[acp]. Tetradecanoyl-[acp] + Malonyl-[acyl-carrier protein] <=> 3-Oxohexadecanoyl-[acp] + CO2 + Acyl-carrier protein (R04968, EC 2.3.1.179). Catalysed by 3-oxoacyl-[acyl-carrier-protein] synthase II: BMW26_09595.
  3-Oxohexadecanoyl-[acp] <=> (3R)-3-Hydroxypalmitoyl-[acyl-carrier protein]. (3R)-3-Hydroxypalmitoyl-[acyl-carrier protein] + NADP+ <=> 3-Oxohexadecanoyl-[acp] + NADPH + H+ (R04543, EC 1.1.1.100). Catalysed by 3-oxoacyl-[acyl-carrier protein] reductase: BMW26_01180, BMW26_05140, BMW26_09665.
  Hexadecanoic acid => Palmitoyl-CoA. ATP + Hexadecanoic acid + CoA <=> AMP + Palmitoyl-CoA + Diphosphate (R01280, EC 6.2.1.3). Catalysed by long-chain-fatty-acid---CoA ligase: BMW26_08020, BMW26_10725, BMW26_16200, BMW26_16380.
  Acyl-[acyl-carrier protein] + Malonyl-[acyl-carrier protein] => 3-Oxoacyl-[acyl-carrier protein]. Acyl-[acyl-carrier protein] + Malonyl-[acyl-carrier protein] <=> 3-Oxoacyl-[acyl-carrier protein] + CO2 + Acyl-carrier protein (R02768, EC 2.3.1.179). Catalysed by 3-oxoacyl-[acyl-carrier-protein] synthase II: BMW26_09595.
  3-Oxoacyl-[acyl-carrier protein] <=> (3R)-3-Hydroxyacyl-[acyl-carrier protein]. (3R)-3-Hydroxyacyl-[acyl-carrier protein] + NADP+ <=> 3-Oxoacyl-[acyl-carrier protein] + NADPH + H+ (R02767, EC 1.1.1.100). Catalysed by 3-oxoacyl-[acyl-carrier protein] reductase: BMW26_01180, BMW26_05140, BMW26_09665.
  Hexadecanoyl-[acp] + Malonyl-[acyl-carrier protein] => 3-Oxostearoyl-[acp]. Hexadecanoyl-[acp] + Malonyl-[acyl-carrier protein] <=> 3-Oxostearoyl-[acp] + Acyl-carrier protein + CO2 (R07762, EC 2.3.1.179). Catalysed by 3-oxoacyl-[acyl-carrier-protein] synthase II: BMW26_09595.
  3-Oxostearoyl-[acp] <=> (3R)-3-Hydroxyoctadecanoyl-[acyl-carrier protein]. 3-Oxostearoyl-[acp] + NADPH + H+ <=> (3R)-3-Hydroxyoctadecanoyl-[acyl-carrier protein] + NADP+ (R07763, EC 1.1.1.100). Catalysed by 3-oxoacyl-[acyl-carrier protein] reductase: BMW26_01180, BMW26_05140, BMW26_09665.
  Long-chain fatty acid => Long-chain acyl-CoA. ATP + Long-chain fatty acid + CoA <=> AMP + Diphosphate + Long-chain acyl-CoA (R00390, EC 6.2.1.3). Catalysed by long-chain-fatty-acid---CoA ligase: BMW26_08020, BMW26_10725, BMW26_16200, BMW26_16380.

## Other genes on the map
  BMW26_09590: acyl carrier protein [K02078]

Name of this pathway: Fatty acid biosynthesis - Microbacterium sp. 1.5R
KEGG pathway micr00061
Class: Metabolism > Lipid metabolism

## Modules complete in this genome
  beta-Oxidation, acyl-CoA synthesis (M00086)
